One subsystem of KBase model GCF_000022145.1, a genome-scale metabolic model of Anaeromyxobacter dehalogenans 2CP-1: 16 reactions and 23 genes.
The model file names no subsystems; reactions are grouped by the subsystem or pathway that their identifiers have in BiGG, VMH, KEGG or MetaCyc, so a group may be only a fragment of its pathway.

1. L-Aspartic acid:oxygen oxidoreductase (deaminating), EC 1.4.3.16, 1.4.3.2
   H2O + O2 + L-Aspartate -> NH3 + H2O2 + Oxaloacetate  (cytosol)
   Genes: A2CP1_RS18675
   KEGG R00357

2. L-Aspartate:2-oxoglutarate aminotransferase, EC 2.6.1.1
   2-Oxoglutarate + L-Aspartate <-> L-Glutamate + Oxaloacetate  (cytosol)
   Genes: A2CP1_RS11090 and A2CP1_RS11125 and A2CP1_RS22715 and A2CP1_RS02795 and A2CP1_RS08605 and A2CP1_RS08205
   KEGG R00355

3. L-glutamine:D-fructose-6-phosphate isomerase (deaminating), EC 2.6.1.16
   L-Glutamine + D-fructose-6-phosphate <-> L-Glutamate + D-Glucosamine phosphate  (cytosol)
   Genes: A2CP1_RS20650
   KEGG R00768

4. (S)-1-pyrroline-5-carboxylate:NAD+ oxidoreductase, EC 1.5.1.12
   2 H2O + NAD + 1-Pyrroline-5-carboxylate <-> NADH + L-Glutamate + H+  (cytosol)
   Genes: A2CP1_RS04380
   KEGG R00707

5. L-Glutamate:NAD+ oxidoreductase (deaminating), EC 1.4.1.2, 1.4.1.3, 1.4.1.4
   H2O + NAD + L-Glutamate <-> NADH + NH3 + 2-Oxoglutarate + H+  (cytosol)
   Genes: A2CP1_RS10885
   KEGG R00243

6. L-Glutamate:NADP+ oxidoreductase (deaminating), EC 1.4.1.3, 1.4.1.4
   H2O + NADP + L-Glutamate <-> NADPH + NH3 + 2-Oxoglutarate + H+  (cytosol)
   Genes: A2CP1_RS16215 and A2CP1_RS10885
   KEGG R00248

7. L-Glutamate:NADP+ oxidoreductase (transaminating), EC 1.4.1.13
   NADP + 2 L-Glutamate <-> NADPH + 2-Oxoglutarate + L-Glutamine + H+  (cytosol)
   Genes: A2CP1_RS07795 and A2CP1_RS04315 and A2CP1_RS04320
   KEGG R00114

8. L-aspartate:L-glutamine amido-ligase (AMP-forming), EC 6.3.5.4
   H2O + ATP + L-Aspartate + L-Glutamine -> PPi + AMP + L-Glutamate + 2 H+ + L-Asparagine  (cytosol)
   Genes: A2CP1_RS14920
   KEGG R00578

9. L-Glutamate:ammonia ligase (ADP-forming), EC 6.3.1.2
   ATP + NH3 + L-Glutamate -> ADP + Phosphate + L-Glutamine + H+  (cytosol)
   Genes: A2CP1_RS22180
   KEGG R00253

10. L-Glutamine amidohydrolase, EC 3.5.1.2, 3.5.1.38, 6.3.5.4
   H2O + L-Glutamine -> NH3 + L-Glutamate  (cytosol)
   Genes: A2CP1_RS01525
   KEGG R00256

11. L-Alanine:glyoxylate aminotransferase, EC 2.6.1.44
   L-Alanine + Glyoxalate <-> Pyruvate + Glycine  (cytosol)
   Genes: A2CP1_RS16080
   KEGG R00369

12. L-Alanine:NAD+ oxidoreductase (deaminating), EC 1.4.1.1
   H2O + NAD + L-Alanine <-> NADH + NH3 + Pyruvate + H+  (cytosol)
   Genes: A2CP1_RS09275
   KEGG R00396

13. Succinate-semialdehyde:NAD+ oxidoreductase, EC 1.2.1.16, 1.2.1.24
   H2O + NAD + 4-Oxobutanoate -> NADH + Succinate + 2 H+  (cytosol)
   Genes: A2CP1_RS16235
   KEGG R00713

14. L-Citrulline:L-aspartate ligase (AMP-forming), EC 6.3.4.5
   ATP + L-Aspartate + Citrulline <-> PPi + AMP + 2 H+ + L-Argininosuccinate  (cytosol)
   Genes: A2CP1_RS16505
   KEGG R01954

15. 2-(Nomega-L-arginino)succinate arginine-lyase (fumarate-forming), EC 4.3.2.1
   L-Argininosuccinate <-> L-Arginine + Fumarate  (cytosol)
   Genes: A2CP1_RS21245
   KEGG R01086

16. L-Aspartate ammonia-lyase, EC 3.5.1.38, 4.3.1.1
   L-Aspartate <-> NH3 + Fumarate  (cytosol)
   Genes: A2CP1_RS10940
   KEGG R00490

Subsystem: Alanine, aspartate and glutamate metabolism